# Biosynthesis of secondary metabolites - Podospora bellae-mahoneyi (part 1 of 3)
KEGG pathway pbel01110
Organism: Podospora bellae-mahoneyi (Eukaryotes > Fungi > Ascomycetes > Sordariomycetes)
The steps and any description are KEGG's general ones. This genome's genes are matched to them by orthology.
Only part of this genome's gene assignments is listed here.
Class: Pathway map

[Ergocalciferol biosynthesis, FPP => ergosterol/ergocalciferol (module M00102, complete in this genome)]
1. trans,trans-Farnesyl diphosphate <=> Presqualene diphosphate. 2 trans,trans-Farnesyl diphosphate <=> Diphosphate + Presqualene diphosphate (R00702, EC 2.5.1.21). Catalysed by farnesyl-diphosphate farnesyltransferase: ERG9 (QC761_504960).
2. Presqualene diphosphate <=> Squalene. Presqualene diphosphate + NADPH + H+ <=> Diphosphate + Squalene + NADP+ (R02872, EC 2.5.1.21). Catalysed by farnesyl-diphosphate farnesyltransferase: ERG9.
3. Squalene <=> (S)-2,3-Epoxysqualene. Squalene + Oxygen + [Reduced NADPH---hemoprotein reductase] <=> (S)-2,3-Epoxysqualene + [Oxidized NADPH---hemoprotein reductase] + H2O (R02874, EC 1.14.14.17). Catalysed by squalene monooxygenase: ERG1 (QC761_605940).
4. (S)-2,3-Epoxysqualene <=> Lanosterol (R03199, EC 5.4.99.7). Catalysed by lanosterol synthase: ERG7 (QC761_207490).
5. Lanosterol <=> 4,4-Dimethyl-5alpha-cholesta-8,14,24-trien-3beta-ol. Lanosterol + 3 [Reduced NADPH---hemoprotein reductase] + 3 Oxygen <=> 4,4-Dimethyl-5alpha-cholesta-8,14,24-trien-3beta-ol + Formate + 3 [Oxidized NADPH---hemoprotein reductase] + 4 H2O (R05640, EC 1.14.14.154). Catalysed by sterol 14alpha-demethylase: ERG11 (QC761_104470).
6. 4,4-Dimethyl-5alpha-cholesta-8,14,24-trien-3beta-ol <=> 14-Demethyllanosterol. 14-Demethyllanosterol + NADP+ <=> 4,4-Dimethyl-5alpha-cholesta-8,14,24-trien-3beta-ol + NADPH + H+ (R05639, EC 1.3.1.70). Catalysed by Delta14-sterol reductase: ERG24 (QC761_703210).
7. 14-Demethyllanosterol <=> 4alpha-Methylzymosterol-4-carboxylate. 14-Demethyllanosterol + 6 Ferrocytochrome b5 + 3 Oxygen + 6 H+ <=> 4alpha-Methylzymosterol-4-carboxylate + 6 Ferricytochrome b5 + 4 H2O (R07509, EC 1.14.18.9). Catalysed by methylsterol monooxygenase: ERG25 (QC761_606020).
8. 4alpha-Methylzymosterol-4-carboxylate <=> 3-Keto-4-methylzymosterol. 4alpha-Methylzymosterol-4-carboxylate + NADP+ <=> 3-Keto-4-methylzymosterol + NADPH + H+ + CO2 (R07494, EC 1.1.1.170). Catalysed by sterol-4alpha-carboxylate 3-dehydrogenase (decarboxylating): ERG26 (QC761_113320).
9. 3-Keto-4-methylzymosterol <=> 4alpha-Methylzymosterol. 3-Keto-4-methylzymosterol + NADPH + H+ <=> 4alpha-Methylzymosterol + NADP+ (R07495, EC 1.1.1.270). Catalysed by 3-keto steroid reductase: ERG27 (QC761_408110).
10. 4alpha-Methylzymosterol <=> 4alpha-Carboxy-5alpha-cholesta-8,24-dien-3beta-ol. 4alpha-Methylzymosterol + 6 Ferrocytochrome b5 + 3 Oxygen + 6 H+ <=> 4alpha-Carboxy-5alpha-cholesta-8,24-dien-3beta-ol + 6 Ferricytochrome b5 + 4 H2O (R12403, EC 1.14.18.9). Catalysed by methylsterol monooxygenase: ERG25.
11. 4alpha-Carboxy-5alpha-cholesta-8,24-dien-3beta-ol <=> Zymosterone. 4alpha-Carboxy-5alpha-cholesta-8,24-dien-3beta-ol + NADP+ <=> Zymosterone + NADPH + H+ + CO2 (R12404, EC 1.1.1.170). Catalysed by sterol-4alpha-carboxylate 3-dehydrogenase (decarboxylating): ERG26.
12. Zymosterone <=> Zymosterol. Zymosterone + NADPH + H+ <=> Zymosterol + NADP+ (R12405, EC 1.1.1.270). Catalysed by 3-keto steroid reductase: ERG27.
13. Zymosterol <=> Fecosterol. S-Adenosyl-L-methionine + Zymosterol <=> S-Adenosyl-L-homocysteine + Fecosterol (R04427, EC 2.1.1.41). Catalysed by sterol 24-C-methyltransferase: ERG6_1 (QC761_115810), ERG6_2 (QC761_124410).
14. Fecosterol <=> Episterol (R07497). Catalysed by C-8 sterol isomerase: ERG2 (QC761_211010).
15. Episterol <=> 5-Dehydroepisterol. Episterol + 2 Ferrocytochrome b5 + Oxygen + 2 H+ <=> 5-Dehydroepisterol + 2 Ferricytochrome b5 + 2 H2O (R07491, EC 1.14.19.20). Catalysed by Delta7-sterol 5-desaturase: ERG3 (QC761_710650).
16. 5-Dehydroepisterol <=> Ergosta-5,7,22,24(28)-tetraen-3beta-ol. 5-Dehydroepisterol + NADPH + H+ + Oxygen <=> Ergosta-5,7,22,24(28)-tetraen-3beta-ol + NADP+ + 2 H2O (R07506, EC 1.14.19.41). Catalysed by sterol 22-desaturase: QC761_202070, ERG5 (QC761_304420).
17. Ergosta-5,7,22,24(28)-tetraen-3beta-ol <=> Ergosterol. Ergosterol + NADP+ <=> Ergosta-5,7,22,24(28)-tetraen-3beta-ol + NADPH + H+ (R05641, EC 1.3.1.71). Catalysed by Delta24(24(1))-sterol reductase: ERG4 (QC761_202990).
18. Ergosterol => Vitamin D2. Ergosterol + hn <=> Vitamin D2 (R03677). Non-enzymatic.

[Valine/isoleucine biosynthesis, pyruvate => valine / 2-oxobutanoate => isoleucine (module M00019, complete in this genome)]
1. Pyruvate <=> (S)-2-Acetolactate. (S)-2-Acetolactate + CO2 <=> 2 Pyruvate (R00226, EC 2.2.1.6). Catalysed by acetolactate synthase I/II/III large subunit: ILV2 (QC761_303200); acetolactate synthase I/III small subunit: ILV6 (QC761_306450).
2. (S)-2-Acetolactate <=> 3-Hydroxy-3-methyl-2-oxobutanoic acid (R05071, EC 1.1.1.86). Catalysed by ketol-acid reductoisomerase: ILV5 (QC761_201050).
3. 3-Hydroxy-3-methyl-2-oxobutanoic acid <=> (R)-2,3-Dihydroxy-3-methylbutanoate. (R)-2,3-Dihydroxy-3-methylbutanoate + NADP+ <=> 3-Hydroxy-3-methyl-2-oxobutanoic acid + NADPH + H+ (R04440, EC 1.1.1.86). Catalysed by ketol-acid reductoisomerase: ILV5.
- Alternative to steps 2-3: (S)-2-Acetolactate => (R)-2,3-Dihydroxy-3-methylbutanoate. (R)-2,3-Dihydroxy-3-methylbutanoate + NADP+ <=> (S)-2-Acetolactate + NADPH + H+ (R04439, EC 1.1.1.86). Catalysed by ketol-acid reductoisomerase: ILV5.
4. (R)-2,3-Dihydroxy-3-methylbutanoate <=> 3-Methyl-2-oxobutanoic acid. (R)-2,3-Dihydroxy-3-methylbutanoate <=> 3-Methyl-2-oxobutanoic acid + H2O (R04441, EC 4.2.1.9). Catalysed by dihydroxy-acid dehydratase: ILV3 (QC761_0035270), QC761_0113210.
5. 3-Methyl-2-oxobutanoic acid <=> L-Valine. L-Valine + 2-Oxoglutarate <=> 3-Methyl-2-oxobutanoic acid + L-Glutamate (R01214, EC 2.6.1.42). Catalysed by branched-chain amino acid aminotransferase: QC761_105690, QC761_209970, BAT2 (QC761_408600).
6. New starting compound: 2-Oxobutanoate <=> (S)-2-Aceto-2-hydroxybutanoate. Pyruvate + 2-Oxobutanoate <=> (S)-2-Aceto-2-hydroxybutanoate + CO2 (R08648, EC 2.2.1.6). Catalysed by acetolactate synthase I/II/III large subunit: ILV2; acetolactate synthase I/III small subunit: ILV6.
7. (S)-2-Aceto-2-hydroxybutanoate <=> (R)-3-Hydroxy-3-methyl-2-oxopentanoate (R05069, EC 1.1.1.86). Catalysed by ketol-acid reductoisomerase: ILV5.
8. (R)-3-Hydroxy-3-methyl-2-oxopentanoate <=> (R)-2,3-Dihydroxy-3-methylpentanoate. (R)-2,3-Dihydroxy-3-methylpentanoate + NADP+ <=> (R)-3-Hydroxy-3-methyl-2-oxopentanoate + NADPH + H+ (R05068, EC 1.1.1.86). Catalysed by ketol-acid reductoisomerase: ILV5.
9. (R)-2,3-Dihydroxy-3-methylpentanoate <=> (S)-3-Methyl-2-oxopentanoic acid. (R)-2,3-Dihydroxy-3-methylpentanoate <=> (S)-3-Methyl-2-oxopentanoic acid + H2O (R05070, EC 4.2.1.9). Catalysed by dihydroxy-acid dehydratase: ILV3, QC761_0113210.
10. (S)-3-Methyl-2-oxopentanoic acid <=> L-Isoleucine. L-Isoleucine + 2-Oxoglutarate <=> (S)-3-Methyl-2-oxopentanoic acid + L-Glutamate (R02199, EC 2.6.1.42). Catalysed by branched-chain amino acid aminotransferase: QC761_105690, QC761_209970, BAT2.

[Histidine biosynthesis, PRPP => histidine (module M00026, complete in this genome)]
1. 5-Phospho-alpha-D-ribose 1-diphosphate <=> 1-(5-Phospho-D-ribosyl)-ATP. 1-(5-Phospho-D-ribosyl)-ATP + Diphosphate <=> ATP + 5-Phospho-alpha-D-ribose 1-diphosphate (R01071, EC 2.4.2.17). Catalysed by ATP phosphoribosyltransferase: HIS1 (QC761_112370).
2. 1-(5-Phospho-D-ribosyl)-ATP <=> Phosphoribosyl-AMP. 1-(5-Phospho-D-ribosyl)-ATP + H2O <=> Phosphoribosyl-AMP + Diphosphate (R04035, EC 3.6.1.31). Catalysed by phosphoribosyl-ATP pyrophosphohydrolase / phosphoribosyl-AMP cyclohydrolase / histidinol dehydrogenase: HIS4 (QC761_111510).
3. Phosphoribosyl-AMP <=> 5-(5-Phospho-D-ribosylaminoformimino)-1-(5-phosphoribosyl)-imidazole-4-carboxamide. Phosphoribosyl-AMP + H2O <=> 5-(5-Phospho-D-ribosylaminoformimino)-1-(5-phosphoribosyl)-imidazole-4-carboxamide (R04037, EC 3.5.4.19). Catalysed by phosphoribosyl-ATP pyrophosphohydrolase / phosphoribosyl-AMP cyclohydrolase / histidinol dehydrogenase: HIS4.
4. 5-(5-Phospho-D-ribosylaminoformimino)-1-(5-phosphoribosyl)-imidazole-4-carboxamide <=> N-(5'-Phospho-D-1'-ribulosylformimino)-5-amino-1-(5''-phospho-D-ribosyl)-4-imidazolecarboxamide (R04640, EC 5.3.1.16). Catalysed by phosphoribosylformimino-5-aminoimidazole carboxamide ribotide isomerase: HIS6 (QC761_701710).
5. N-(5'-Phospho-D-1'-ribulosylformimino)-5-amino-1-(5''-phospho-D-ribosyl)-4-imidazolecarboxamide <=> D-erythro-1-(Imidazol-4-yl)glycerol 3-phosphate. N-(5'-Phospho-D-1'-ribulosylformimino)-5-amino-1-(5''-phospho-D-ribosyl)-4-imidazolecarboxamide + L-Glutamine <=> D-erythro-1-(Imidazol-4-yl)glycerol 3-phosphate + 1-(5'-Phosphoribosyl)-5-amino-4-imidazolecarboxamide + L-Glutamate (R04558, EC 4.3.2.10). Catalysed by imidazole glycerol-phosphate synthase: HIS7 (QC761_213640).
6. D-erythro-1-(Imidazol-4-yl)glycerol 3-phosphate <=> 3-(Imidazol-4-yl)-2-oxopropyl phosphate. D-erythro-1-(Imidazol-4-yl)glycerol 3-phosphate <=> 3-(Imidazol-4-yl)-2-oxopropyl phosphate + H2O (R03457, EC 4.2.1.19). Catalysed by imidazoleglycerol-phosphate dehydratase: HIS3 (QC761_202860).
7. 3-(Imidazol-4-yl)-2-oxopropyl phosphate <=> L-Histidinol phosphate. L-Histidinol phosphate + 2-Oxoglutarate <=> 3-(Imidazol-4-yl)-2-oxopropyl phosphate + L-Glutamate (R03243, EC 2.6.1.9). Catalysed by histidinol-phosphate aminotransferase: HIS5 (QC761_122590).
8. L-Histidinol phosphate <=> L-Histidinol. L-Histidinol phosphate + H2O <=> L-Histidinol + Orthophosphate (R03013, EC 3.1.3.15). Catalysed by histidinol-phosphatase (PHP family): QC761_123030.
9. L-Histidinol <=> L-Histidinal. L-Histidinol + NAD+ <=> L-Histidinal + NADH + H+ (R03012, EC 1.1.1.23). Catalysed by phosphoribosyl-ATP pyrophosphohydrolase / phosphoribosyl-AMP cyclohydrolase / histidinol dehydrogenase: HIS4.
10. L-Histidinal <=> L-Histidine. L-Histidinal + H2O + NAD+ <=> L-Histidine + NADH + H+ (R01163, EC 1.1.1.23). Catalysed by phosphoribosyl-ATP pyrophosphohydrolase / phosphoribosyl-AMP cyclohydrolase / histidinol dehydrogenase: HIS4.

[Heme biosynthesis, animals and fungi, glycine => heme (module M00868, complete in this genome)]
1. Glycine <=> 5-Aminolevulinate. Succinyl-CoA + Glycine <=> 5-Aminolevulinate + CoA + CO2 (R00830, EC 2.3.1.37). Catalysed by 5-aminolevulinate synthase: HEM1 (QC761_702200).
2. 5-Aminolevulinate <=> Porphobilinogen. 2 5-Aminolevulinate <=> Porphobilinogen + 2 H2O (R00036, EC 4.2.1.24). Catalysed by porphobilinogen synthase: HEM2 (QC761_201370).
3. Porphobilinogen <=> Hydroxymethylbilane. 4 Porphobilinogen + H2O <=> Hydroxymethylbilane + 4 Ammonia (R00084, EC 2.5.1.61). Catalysed by hydroxymethylbilane synthase: HEM3_1 (QC761_206210).
4. Hydroxymethylbilane <=> Uroporphyrinogen III. Hydroxymethylbilane <=> Uroporphyrinogen III + H2O (R03165, EC 4.2.1.75). Catalysed by uroporphyrinogen-III synthase: HEM4 (QC761_505700).
5. Uroporphyrinogen III <=> Coproporphyrinogen III. Uroporphyrinogen III <=> Coproporphyrinogen III + 4 CO2 (R03197, EC 4.1.1.37). Catalysed by uroporphyrinogen decarboxylase: HEM12 (QC761_107570).
6. Coproporphyrinogen III <=> Protoporphyrinogen IX. Coproporphyrinogen III + Oxygen <=> Protoporphyrinogen IX + 2 CO2 + 2 H2O (R03220, EC 1.3.3.3). Catalysed by coproporphyrinogen III oxidase: HEM13 (QC761_305260).
7. Protoporphyrinogen IX <=> Protoporphyrin. Protoporphyrinogen IX + 3 Oxygen <=> Protoporphyrin + 3 Hydrogen peroxide (R03222, EC 1.3.3.4). Catalysed by protoporphyrinogen/coproporphyrinogen III oxidase: HEM14 (QC761_109550).
8. Protoporphyrin <=> Heme. Protoporphyrin + Fe2+ <=> Heme + 2 H+ (R00310, EC 4.98.1.1). Catalysed by protoporphyrin/coproporphyrin ferrochelatase: HEM15 (QC761_606190).

[Shikimate pathway, phosphoenolpyruvate + erythrose-4P => chorismate (module M00022, complete in this genome)]
1. Phosphoenolpyruvate + D-Erythrose 4-phosphate <=> 2-Dehydro-3-deoxy-D-arabino-heptonate 7-phosphate. Phosphoenolpyruvate + D-Erythrose 4-phosphate + H2O <=> 2-Dehydro-3-deoxy-D-arabino-heptonate 7-phosphate + Orthophosphate (R01826, EC 2.5.1.54). Catalysed by 3-deoxy-7-phosphoheptulonate synthase: ARO8_1 (QC761_103530), ARO3 (QC761_112560), ARO4 (QC761_403540).
2. 2-Dehydro-3-deoxy-D-arabino-heptonate 7-phosphate <=> 3-Dehydroquinate. 2-Dehydro-3-deoxy-D-arabino-heptonate 7-phosphate <=> 3-Dehydroquinate + Orthophosphate (R03083, EC 4.2.3.4). Catalysed by pentafunctional AROM polypeptide: ARO1 (QC761_605280).
3. 3-Dehydroquinate <=> 3-Dehydroshikimate. 3-Dehydroquinate <=> 3-Dehydroshikimate + H2O (R03084, EC 4.2.1.10). Catalysed by 3-dehydroquinate dehydratase I: QC761_210000; 3-dehydroquinate dehydratase II: QC761_505130; pentafunctional AROM polypeptide: ARO1.
4. 3-Dehydroshikimate <=> Shikimate. Shikimate + NADP+ <=> 3-Dehydroshikimate + NADPH + H+ (R02413, EC 1.1.1.25). Catalysed by pentafunctional AROM polypeptide: ARO1.
5. Shikimate <=> Shikimate 3-phosphate. ATP + Shikimate <=> ADP + Shikimate 3-phosphate (R02412, EC 2.7.1.71). Catalysed by pentafunctional AROM polypeptide: ARO1.
6. Shikimate 3-phosphate <=> 5-O-(1-Carboxyvinyl)-3-phosphoshikimate. Phosphoenolpyruvate + Shikimate 3-phosphate <=> Orthophosphate + 5-O-(1-Carboxyvinyl)-3-phosphoshikimate (R03460, EC 2.5.1.19). Catalysed by pentafunctional AROM polypeptide: ARO1.
7. 5-O-(1-Carboxyvinyl)-3-phosphoshikimate <=> Chorismate. 5-O-(1-Carboxyvinyl)-3-phosphoshikimate <=> Chorismate + Orthophosphate (R01714, EC 4.2.3.5). Catalysed by chorismate synthase: ARO2 (QC761_309770).

[C5 isoprenoid biosynthesis, mevalonate pathway (module M00095, complete in this genome)]
1. Acetyl-CoA <=> Acetoacetyl-CoA. 2 Acetyl-CoA <=> CoA + Acetoacetyl-CoA (R00238, EC 2.3.1.16, 2.3.1.9). Catalysed by acetyl-CoA C-acetyltransferase: ERG10 (QC761_108990), QC761_601590; acetyl-CoA acyltransferase 1: QC761_0065470, POT1 (QC761_0066480), QC761_300540.
2. Acetoacetyl-CoA + Acetyl-CoA <=> (S)-3-Hydroxy-3-methylglutaryl-CoA. (S)-3-Hydroxy-3-methylglutaryl-CoA + CoA <=> Acetyl-CoA + H2O + Acetoacetyl-CoA (R01978, EC 2.3.3.10). Catalysed by hydroxymethylglutaryl-CoA synthase: ERG13 (QC761_408290).
3. (S)-3-Hydroxy-3-methylglutaryl-CoA <=> (R)-Mevalonate. (R)-Mevalonate + CoA + 2 NADP+ <=> (S)-3-Hydroxy-3-methylglutaryl-CoA + 2 NADPH + 2 H+ (R02082, EC 1.1.1.34). Catalysed by hydroxymethylglutaryl-CoA reductase (NADPH): HMG1 (QC761_104850).
4. (R)-Mevalonate <=> (R)-5-Phosphomevalonate. ATP + (R)-Mevalonate <=> ADP + (R)-5-Phosphomevalonate (R02245, EC 2.7.1.36). Catalysed by mevalonate kinase: ERG12 (QC761_209280).
5. (R)-5-Phosphomevalonate <=> (R)-5-Diphosphomevalonate. ATP + (R)-5-Phosphomevalonate <=> ADP + (R)-5-Diphosphomevalonate (R03245, EC 2.7.4.2). Catalysed by phosphomevalonate kinase: ERG8 (QC761_300710).
6. (R)-5-Diphosphomevalonate <=> Isopentenyl diphosphate. ATP + (R)-5-Diphosphomevalonate <=> ADP + Orthophosphate + Isopentenyl diphosphate + CO2 (R01121, EC 4.1.1.33). Catalysed by diphosphomevalonate decarboxylase: MVD1 (QC761_502620).
7. Isopentenyl diphosphate <=> Dimethylallyl diphosphate (R01123, EC 5.3.3.2). Catalysed by isopentenyl-diphosphate Delta-isomerase: IDI1 (QC761_603020).

[Tryptophan biosynthesis, chorismate => tryptophan (module M00023, complete in this genome)]
1. Chorismate <=> Anthranilate. Chorismate + Ammonia <=> Anthranilate + Pyruvate + H2O (R00985, EC 4.1.3.27). Catalysed by anthranilate synthase component I: TRP2_2 (QC761_401890); anthranilate synthase / indole-3-glycerol phosphate synthase / phosphoribosylanthranilate isomerase: TRP3_2 (QC761_710910). Alternatively: Chorismate + L-Glutamine <=> Anthranilate + Pyruvate + L-Glutamate (R00986, EC 4.1.3.27). Catalysed by anthranilate synthase component I: TRP2_2; anthranilate synthase / indole-3-glycerol phosphate synthase / phosphoribosylanthranilate isomerase: TRP3_2.
2. Anthranilate <=> N-(5-Phospho-D-ribosyl)anthranilate. N-(5-Phospho-D-ribosyl)anthranilate + Diphosphate <=> Anthranilate + 5-Phospho-alpha-D-ribose 1-diphosphate (R01073, EC 2.4.2.18). Catalysed by anthranilate phosphoribosyltransferase: TRP4 (QC761_600890).
3. N-(5-Phospho-D-ribosyl)anthranilate <=> 1-(2-Carboxyphenylamino)-1-deoxy-D-ribulose 5-phosphate (R03509, EC 5.3.1.24). Catalysed by anthranilate synthase / indole-3-glycerol phosphate synthase / phosphoribosylanthranilate isomerase: TRP3_2.
4. 1-(2-Carboxyphenylamino)-1-deoxy-D-ribulose 5-phosphate <=> Indoleglycerol phosphate. 1-(2-Carboxyphenylamino)-1-deoxy-D-ribulose 5-phosphate <=> Indoleglycerol phosphate + CO2 + H2O (R03508, EC 4.1.1.48). Catalysed by anthranilate synthase / indole-3-glycerol phosphate synthase / phosphoribosylanthranilate isomerase: TRP3_2.
5. Indoleglycerol phosphate <=> L-Tryptophan. L-Serine + Indoleglycerol phosphate <=> L-Tryptophan + D-Glyceraldehyde 3-phosphate + H2O (R02722, EC 4.2.1.20). Catalysed by tryptophan synthase: TRP3_1 (QC761_311330).

[Glyoxylate cycle (module M00012, complete in this genome)]
1. Acetyl-CoA + Oxaloacetate <=> Citrate. Citrate + CoA <=> Acetyl-CoA + H2O + Oxaloacetate (R00351, EC 2.3.3.1, 2.3.3.5). Catalysed by citrate synthase: CIT1 (QC761_306780), QC761_404230, CIT3 (QC761_610000).
2. Citrate <=> cis-Aconitate. Citrate <=> cis-Aconitate + H2O (R01325, EC 4.2.1.3). Catalysed by aconitate hydratase: ACO1 (QC761_505970).
3. cis-Aconitate <=> Isocitrate. Isocitrate <=> cis-Aconitate + H2O (R01900, EC 4.2.1.3). Catalysed by aconitate hydratase: ACO1.
4. Isocitrate <=> Glyoxylate. Isocitrate <=> Succinate + Glyoxylate (R00479, EC 4.1.3.1). Catalysed by isocitrate/methylisocitrate lyase: ICL1 (QC761_212610), ICL2 (QC761_610010).
5. Acetyl-CoA + Glyoxylate <=> (S)-Malate. (S)-Malate + CoA <=> Acetyl-CoA + H2O + Glyoxylate (R00472, EC 2.3.3.9). Catalysed by malate synthase: ACU9 (QC761_119310).
6. (S)-Malate <=> Oxaloacetate. (S)-Malate + NAD+ <=> Oxaloacetate + NADH + H+ (R00342, EC 1.1.1.37). Catalysed by malate dehydrogenase: MDH1 (QC761_302600), QC761_710620.

[Threonine biosynthesis, aspartate => homoserine => threonine (module M00018, complete in this genome)]
1. L-Aspartate <=> 4-Phospho-L-aspartate. ATP + L-Aspartate <=> ADP + 4-Phospho-L-aspartate (R00480, EC 2.7.2.4). Catalysed by aspartate kinase: QC761_209650.
2. 4-Phospho-L-aspartate <=> L-Aspartate 4-semialdehyde. L-Aspartate 4-semialdehyde + Orthophosphate + NADP+ <=> 4-Phospho-L-aspartate + NADPH + H+ (R02291, EC 1.2.1.11). Catalysed by aspartate-semialdehyde dehydrogenase: HOM2 (QC761_114990).
3. L-Aspartate 4-semialdehyde <=> L-Homoserine. L-Homoserine + NAD+ <=> L-Aspartate 4-semialdehyde + NADH + H+ (R01773, EC 1.1.1.3). Catalysed by homoserine dehydrogenase: HOM6 (QC761_408260). Alternatively: L-Homoserine + NADP+ <=> L-Aspartate 4-semialdehyde + NADPH + H+ (R01775, EC 1.1.1.3). Catalysed by homoserine dehydrogenase: HOM6.
4. L-Homoserine <=> O-Phospho-L-homoserine. ATP + L-Homoserine <=> ADP + O-Phospho-L-homoserine (R01771, EC 2.7.1.39). Catalysed by homoserine kinase: THR1_1 (QC761_209670).
5. O-Phospho-L-homoserine <=> L-Threonine. O-Phospho-L-homoserine + H2O <=> L-Threonine + Orthophosphate (R01466, EC 4.2.3.1). Catalysed by threonine synthase: QC761_603950.

[Lycopene biosynthesis, geranylgeranyl-PP => lycopene (module M00097, complete in this genome)]
1. Geranylgeranyl diphosphate <=> Prephytoene diphosphate. 2 Geranylgeranyl diphosphate <=> Diphosphate + Prephytoene diphosphate (R02065, EC 2.5.1.32). Catalysed by 15-cis-phytoene synthase / lycopene beta-cyclase: QC761_115240.
2. Prephytoene diphosphate <=> 15-cis-Phytoene. Prephytoene diphosphate <=> Diphosphate + 15-cis-Phytoene (R04218, EC 2.5.1.32). Catalysed by 15-cis-phytoene synthase / lycopene beta-cyclase: QC761_115240.
3. 15-cis-Phytoene <=> 15,9'-dicis-Phytofluene. Reaction R09653.
4. 15,9'-dicis-Phytofluene <=> 9,15,9'-tricis-zeta-Carotene. Reaction R09654.
5. 9,15,9'-tricis-zeta-Carotene <=> 9,9'-dicis-zeta-Carotene. Reaction R09655.
6. 9,9'-dicis-zeta-Carotene <=> 7,9,9'-tricis-Neurosporene. Reaction R09656.
7. 7,9,9'-tricis-Neurosporene <=> 7,9,7',9'-tetracis-Lycopene. Reaction R09658.
8. 7,9,7',9'-tetracis-Lycopene <=> Lycopene. Reaction R07512.
9. From the product of step 2: 15-cis-Phytoene <=> all-trans-Phytofluene. 15-cis-Phytoene + Acceptor <=> all-trans-Phytofluene + Reduced acceptor (R09692, EC 1.3.99.30). Catalysed by phytoene desaturase (3,4-didehydrolycopene-forming): AL1 (QC761_115010).
10. all-trans-Phytofluene <=> all-trans-zeta-Carotene. all-trans-Phytofluene + Acceptor <=> all-trans-zeta-Carotene + Reduced acceptor (R04787, EC 1.3.99.30). Catalysed by phytoene desaturase (3,4-didehydrolycopene-forming): AL1.
11. all-trans-zeta-Carotene <=> all-trans-Neurosporene. all-trans-zeta-Carotene + Reduced acceptor + Oxygen <=> all-trans-Neurosporene + 2 H2O + Acceptor (R04798, EC 1.3.99.30). Catalysed by phytoene desaturase (3,4-didehydrolycopene-forming): AL1.
12. all-trans-Neurosporene <=> Lycopene. all-trans-Neurosporene + Reduced acceptor + Oxygen <=> Lycopene + Acceptor + 2 H2O (R04800, EC 1.3.99.30). Catalysed by phytoene desaturase (3,4-didehydrolycopene-forming): AL1.

[Leucine biosynthesis, 2-oxoisovalerate => 2-oxoisocaproate (module M00432, complete in this genome)]
1. 3-Methyl-2-oxobutanoic acid + Acetyl-CoA <=> alpha-Isopropylmalate. alpha-Isopropylmalate + CoA <=> Acetyl-CoA + 3-Methyl-2-oxobutanoic acid + H2O (R01213, EC 2.3.3.13). Catalysed by 2-isopropylmalate synthase: QC761_0024740, LEU4 (QC761_119640).
2. alpha-Isopropylmalate <=> (2R,3S)-3-Isopropylmalate. alpha-Isopropylmalate <=> 2-Isopropylmaleate + H2O (R03968, EC 4.2.1.33). Catalysed by 3-isopropylmalate dehydratase: LEU1 (QC761_303650). Then: (2R,3S)-3-Isopropylmalate <=> 2-Isopropylmaleate + H2O (R04001, EC 4.2.1.33). Catalysed by 3-isopropylmalate dehydratase: LEU1.
3. (2R,3S)-3-Isopropylmalate => 4-Methyl-2-oxopentanoate. (2R,3S)-3-Isopropylmalate + NAD+ <=> (2S)-2-Isopropyl-3-oxosuccinate + NADH + H+ (R04426, EC 1.1.1.85). Catalysed by 3-isopropylmalate dehydrogenase: LEU2 (QC761_708770). Then: 4-Methyl-2-oxopentanoate + CO2 <=> (2S)-2-Isopropyl-3-oxosuccinate (R01652). Non-enzymatic.

[Neurosporaxanthin biosynthesis, fungi, lycopene => neurosporaxanthin (module M01042, complete in this genome)]
1. Lycopene <=> 3,4-Dehydrolycopene. Lycopene + Reduced acceptor + Oxygen <=> 3,4-Dehydrolycopene + Acceptor + H2O (R07518, EC 1.3.99.30). Catalysed by phytoene desaturase (3,4-didehydrolycopene-forming): AL1.
2. 3,4-Dehydrolycopene <=> Torulene (R10508, EC 5.5.1.19). Catalysed by 15-cis-phytoene synthase / lycopene beta-cyclase: QC761_115240.
3. Torulene <=> 4'-Apo-beta,psi-caroten-4'-al. Torulene + Oxygen <=> 4'-Apo-beta,psi-caroten-4'-al + 3-Methyl-2-butenal (R09782, EC 1.13.11.59). Catalysed by torulene dioxygenase: QC761_400280.
4. 4'-Apo-beta,psi-caroten-4'-al <=> Neurosporaxanthin. 4'-Apo-beta,psi-caroten-4'-al + NAD+ + H2O <=> Neurosporaxanthin + NADH + H+ (R09783, EC 1.2.1.82). Catalysed by beta-apo-4'-carotenal oxygenase: HFD1 (QC761_402650).

[Phenylalanine biosynthesis, chorismate => phenylpyruvate => phenylalanine (module M00024, complete in this genome)]
1. Chorismate <=> Prephenate (R01715, EC 5.4.99.5). Catalysed by chorismate mutase: ARO7 (QC761_601790).
2. Prephenate <=> Phenylpyruvate. Prephenate <=> Phenylpyruvate + H2O + CO2 (R01373, EC 4.2.1.51). Catalysed by prephenate dehydratase: QC761_708265.
3. Phenylpyruvate <=> L-Phenylalanine. L-Phenylalanine + 2-Oxoglutarate <=> Phenylpyruvate + L-Glutamate (R00694, EC 2.6.1.1, 2.6.1.5, 2.6.1.57, 2.6.1.9). Catalysed by histidinol-phosphate aminotransferase: HIS5; aromatic amino acid aminotransferase I / 2-aminoadipate transaminase: ARO8_2 (QC761_109500); aspartate aminotransferase, cytoplasmic: aat2 (QC761_301780); aspartate aminotransferase, mitochondrial: AAT1 (QC761_311290).

[C10-C20 isoprenoid biosynthesis, non-plant eukaryotes (module M00367, complete in this genome)]
1. Dimethylallyl diphosphate + Isopentenyl diphosphate <=> Geranyl diphosphate. Dimethylallyl diphosphate + Isopentenyl diphosphate <=> Diphosphate + Geranyl diphosphate (R01658, EC 2.5.1.1). Catalysed by farnesyl diphosphate synthase: QC761_210620; geranylgeranyl diphosphate synthase, type III: BTS1 (QC761_200610).
2. Geranyl diphosphate + Isopentenyl diphosphate <=> trans,trans-Farnesyl diphosphate. Geranyl diphosphate + Isopentenyl diphosphate <=> Diphosphate + trans,trans-Farnesyl diphosphate (R02003, EC 2.5.1.10). Catalysed by farnesyl diphosphate synthase: QC761_210620; geranylgeranyl diphosphate synthase, type III: BTS1.
3. trans,trans-Farnesyl diphosphate + Isopentenyl diphosphate <=> Geranylgeranyl diphosphate. trans,trans-Farnesyl diphosphate + Isopentenyl diphosphate <=> Diphosphate + Geranylgeranyl diphosphate (R02061, EC 2.5.1.29). Catalysed by geranylgeranyl diphosphate synthase, type III: BTS1.

[Aflatoxin biosynthesis, malonyl-CoA => aflatoxin B1 (module M00937, partly present)]
1. Malonyl-CoA <=> Norsolorinic acid anthrone. 7 Malonyl-CoA + Hexanoyl-[acp] <=> 7 CoA + Norsolorinic acid anthrone + Acyl-carrier protein + 7 CO2 + 2 H2O (R10239, EC 2.3.1.221). Catalysed by noranthrone synthase: QC761_207410.
2. Norsolorinic acid anthrone <=> Norsolorinic acid. Norsolorinic acid anthrone + Oxygen <=> Norsolorinic acid + H2O (R10224, EC 1.13.12.20). Catalysed by noranthrone monooxygenase: QC761_207280.
3. Norsolorinic acid <=> (1'S)-Averantin. (1'S)-Averantin + NADP+ <=> Norsolorinic acid + NADPH + H+ (R10309, EC 1.1.1.349). Catalysed by norsolorinic acid ketoreductase: QC761_207200, NOR1 (QC761_207370).
4. (1'S)-Averantin <=> (1'S,5'S)-5'-Hydroxyaverantin. (1'S)-Averantin + [Reduced NADPH---hemoprotein reductase] + Oxygen <=> (1'S,5'S)-5'-Hydroxyaverantin + [Oxidized NADPH---hemoprotein reductase] + H2O (R10317, EC 1.14.14.116). Catalysed by averantin hydroxylase: QC761_207340.
5. (1'S,5'S)-5'-Hydroxyaverantin <=> 5'-Oxoaverantin. (1'S,5'S)-5'-Hydroxyaverantin + NAD+ <=> 5'-Oxoaverantin + NADH + H+ (R10310, EC 1.1.1.352). Catalysed by 5'-hydroxyaverantin dehydrogenase: QC761_207330.
6. From the product of step 3: (1'S)-Averantin <=> (1'S,5'R)-5'-Hydroxyaverantin. (1'S)-Averantin + [Reduced NADPH---hemoprotein reductase] + Oxygen <=> (1'S,5'R)-5'-Hydroxyaverantin + [Oxidized NADPH---hemoprotein reductase] + H2O (R10318, EC 1.14.14.116). Catalysed by averantin hydroxylase: QC761_207340.
7. (1'S,5'R)-5'-Hydroxyaverantin <=> 5'-Oxoaverantin. (1'S,5'R)-5'-Hydroxyaverantin + NAD+ <=> 5'-Oxoaverantin + NADH + H+ (R10311, EC 1.1.1.352). Catalysed by 5'-hydroxyaverantin dehydrogenase: QC761_207330.
8. 5'-Oxoaverantin <=> (1'S,5'S)-Averufin. 5'-Oxoaverantin <=> (1'S,5'S)-Averufin + H2O (R10475, EC 4.2.1.142). Catalysed by 5'-oxoaverantin cyclase / versicolorin B synthase: QC761_207270.
9. (1'S,5'S)-Averufin <=> 1'-Hydroxyversicolorone. (1'S,5'S)-Averufin + NADPH + H+ + Oxygen <=> 1'-Hydroxyversicolorone + NADP+ + H2O (R10476). Catalysed by averufin monooxygenase: QC761_207400.
10. 1'-Hydroxyversicolorone <=> Versiconal hemiacetal acetate. 1'-Hydroxyversicolorone + NADPH + H+ + Oxygen <=> Versiconal hemiacetal acetate + NADP+ + H2O (R10477). Catalysed by hydroxyversicolorone monooxygenase: QC761_207220.
11. Versiconal hemiacetal acetate <=> Versiconal. Versiconal hemiacetal acetate + H2O <=> Versiconal + Acetate (R10401, EC 3.1.1.94). Catalysed by versiconal hemiacetal acetate esterase: QC761_207320.
12. Versiconal <=> Versicolorin B. Versiconal <=> Versicolorin B + H2O (R10402, EC 4.2.1.143). Catalysed by 5'-oxoaverantin cyclase / versicolorin B synthase: QC761_207270.
13. Versicolorin B <=> Versicolorin A. Versicolorin B + Oxygen + NADPH + H+ <=> Versicolorin A + NADP+ + 2 H2O (R10479). Catalysed by versicolorin B desaturase: QC761_207290.
14. Versicolorin A <=> 6-Demethylsterigmatocystin (R10481). Catalysed by sterigmatocystin biosynthesis cytochrome P450 monooxygenase: QC761_207260; oxidoreductase AflX: QC761_207440; oxidoreductase AflY: QC761_207450.
15. 6-Demethylsterigmatocystin <=> Sterigmatocystin. S-Adenosyl-L-methionine + 6-Demethylsterigmatocystin <=> S-Adenosyl-L-homocysteine + Sterigmatocystin (R03112, EC 2.1.1.109). Catalysed by demethylsterigmatocystin 6-O-methyltransferase: QC761_207430.
16. Sterigmatocystin <=> O-Methylsterigmatocystin. Reaction R03111.
17. O-Methylsterigmatocystin <=> Aflatoxin B1. Reaction R10319.

[Heme biosynthesis, plants and bacteria, glutamate => heme (module M00121, partly present)]
1. L-Glutamate <=> L-Glutamyl-tRNA(Glu). tRNA(Glu) + L-Glutamate + ATP <=> L-Glutamyl-tRNA(Glu) + Diphosphate + AMP (R05578, EC 6.1.1.17). Catalysed by glutamyl-tRNA synthetase: QC761_206610, MSE1 (QC761_705510).
2. L-Glutamyl-tRNA(Glu) <=> (S)-4-Amino-5-oxopentanoate. Reaction R04109.
3. (S)-4-Amino-5-oxopentanoate <=> 5-Aminolevulinate. 5-Aminolevulinate <=> (S)-4-Amino-5-oxopentanoate (R02272, EC 5.4.3.8). Catalysed by glutamate-1-semialdehyde 2,1-aminomutase: QC761_506860.
4. 5-Aminolevulinate <=> Porphobilinogen. Reaction R00036 (HEM2), as in step 2 of module M00868.
5. Porphobilinogen <=> Hydroxymethylbilane. Reaction R00084 (HEM3_1), as in step 3 of module M00868.
6. Hydroxymethylbilane <=> Uroporphyrinogen III. Reaction R03165 (HEM4), as in step 4 of module M00868.
7. Uroporphyrinogen III <=> Coproporphyrinogen III. Reaction R03197 (HEM12), as in step 5 of module M00868.
8. Coproporphyrinogen III <=> Protoporphyrinogen IX. Reaction R03220 (HEM13), as in step 6 of module M00868.
9. Protoporphyrinogen IX <=> Protoporphyrin. Reaction R03222 (HEM14), as in step 7 of module M00868.
10. Protoporphyrin <=> Heme. Reaction R00310 (HEM15), as in step 8 of module M00868.

[Photorespiration (module M00532, partly present)]
1. D-Ribulose 1,5-bisphosphate <=> 2-Phosphoglycolate + 3-Phospho-D-glycerate. Reaction R03140.
2. 2-Phosphoglycolate <=> Glycolate. Reaction R01334.
3. Glycolate + Oxygen <=> Glyoxylate + Hydrogen peroxide. Reaction R00475.
4. Hydrogen peroxide <=> Oxygen. 2 Hydrogen peroxide <=> Oxygen + 2 H2O (R00009, EC 1.11.1.6). Catalysed by catalase: CAT1 (QC761_508140), QC761_701060, CAT3 (QC761_701610), cat1 (QC761_704240).
5. From the product of step 3: Glyoxylate + L-Glutamate <=> 2-Oxoglutarate + Glycine. Glycine + 2-Oxoglutarate <=> Glyoxylate + L-Glutamate (R00372, EC 2.6.1.44). Catalysed by alanine-glyoxylate transaminase / serine-glyoxylate transaminase / serine-pyruvate transaminase: QC761_308220.
- Alternative to step 5: Glyoxylate => Glycine. L-Alanine + Glyoxylate <=> Pyruvate + Glycine (R00369, EC 2.6.1.44). Catalysed by alanine-glyoxylate transaminase / serine-glyoxylate transaminase / serine-pyruvate transaminase: QC761_308220.
6. Glycine <=> L-Serine. 5,10-Methylenetetrahydrofolate + Glycine + H2O <=> Tetrahydrofolate + L-Serine (R00945, EC 2.1.2.1). Catalysed by glycine hydroxymethyltransferase: CBS2 (QC761_400660), SHM2 (QC761_508990).
7. L-Serine + Glyoxylate <=> Hydroxypyruvate + Glycine (R00588, EC 2.6.1.45). Catalysed by alanine-glyoxylate transaminase / serine-glyoxylate transaminase / serine-pyruvate transaminase: QC761_308220.
8. Hydroxypyruvate <=> D-Glycerate. D-Glycerate + NAD+ <=> Hydroxypyruvate + NADH + H+ (R01388, EC 1.1.1.26). Catalysed by glyoxylate reductase: GOR1 (QC761_301850).
9. D-Glycerate <=> 3-Phospho-D-glycerate. ATP + D-Glycerate <=> ADP + 3-Phospho-D-glycerate (R01514, EC 2.7.1.31). Catalysed by D-glycerate 3-kinase: QC761_123800.
10. From the product of step 7: Glycine <=> Ammonia. Glycine + Tetrahydrofolate + NAD+ <=> 5,10-Methylenetetrahydrofolate + Ammonia + CO2 + NADH + H+ (R01221, EC 1.4.1.27). Catalysed by glycine cleavage system P protein (glycine dehydrogenase): GCV2 (QC761_122300); dihydrolipoyl dehydrogenase: LPD1 (QC761_505810); glycine cleavage system T protein (aminomethyltransferase): GCV1 (QC761_113750); glycine cleavage system H protein: GCV3 (QC761_206200).

[Siroheme biosynthesis, glutamyl-tRNA => siroheme (module M00846, partly present)]
1. L-Glutamyl-tRNA(Glu) <=> (S)-4-Amino-5-oxopentanoate. Reaction R04109.
2. (S)-4-Amino-5-oxopentanoate <=> 5-Aminolevulinate. Reaction R02272 (QC761_506860), as in step 3 of module M00121.
3. 5-Aminolevulinate <=> Porphobilinogen. Reaction R00036 (HEM2), as in step 2 of module M00868.
4. Porphobilinogen <=> Hydroxymethylbilane. Reaction R00084 (HEM3_1), as in step 3 of module M00868.
5. Hydroxymethylbilane <=> Uroporphyrinogen III. Reaction R03165 (HEM4), as in step 4 of module M00868.
6. Uroporphyrinogen III <=> Precorrin 2. 2 S-Adenosyl-L-methionine + Uroporphyrinogen III <=> 2 S-Adenosyl-L-homocysteine + Precorrin 2 (R03194, EC 2.1.1.107). Catalysed by uroporphyrin-III C-methyltransferase: MET1 (QC761_115370).
7. Precorrin 2 <=> Sirohydrochlorin. Precorrin 2 + NAD+ <=> Sirohydrochlorin + NADH + H+ (R03947, EC 1.3.1.76). Catalysed by precorrin-2 dehydrogenase / sirohydrochlorin ferrochelatase: MET8 (QC761_300330).
8. Sirohydrochlorin <=> Siroheme. Siroheme + 2 H+ <=> Fe2+ + Sirohydrochlorin (R02864, EC 4.99.1.4). Catalysed by precorrin-2 dehydrogenase / sirohydrochlorin ferrochelatase: MET8.

[Riboflavin biosynthesis, plants and bacteria, GTP => riboflavin/FMN/FAD (module M00125, partly present)]
1. GTP <=> 2,5-Diamino-6-(5-phospho-D-ribosylamino)pyrimidin-4(3H)-one. GTP + 4 H2O <=> Formate + 2,5-Diamino-6-(5-phospho-D-ribosylamino)pyrimidin-4(3H)-one + 2 Orthophosphate (R00425, EC 3.5.4.25). Catalysed by GTP cyclohydrolase II: RIB1 (QC761_213810).
